A KEGG organism pathway
Organism: Acetobacter pasteurianus 386B (Prokaryotes > Bacteria > Alphaproteobacteria > Acetobacter)
The steps and any description are KEGG's general ones. This genome's genes are matched to them by orthology.

Genes
  recJ (APA386B_994): putative single-stranded-DNA-specific exonuclease RecJ [K07462; EC 3.1.-.-]
  ssb (APA386B_1380): single-strand DNA-binding protein Ssb [K03111]
  ssb (APA386B_1P190): single-strand DNA-binding protein Ssb [K03111]
  recF (APA386B_2751): DNA replication and repair protein RecF [K03629]
  recO (APA386B_851): DNA repair protein RecO [K03584]
  recR (APA386B_1537): recombination protein RecR [K06187]
  recA (APA386B_1526): DNA recombination and repair protein RecA [K03553]
  polA (APA386B_1003): DNA polymerase I [K02335; EC 2.7.7.7]
  ruvA (APA386B_1432): holliday junction DNA helicase RuvA [K03550]
  ruvB (APA386B_1431): holliday junction DNA helicase RuvB [K03551; EC 5.6.2.4]
  ruvC (APA386B_1433): crossover junction endodeoxyribonuclease RuvC [K01159; EC 3.1.21.10]
  recG (APA386B_2624): ATP-dependent DNA helicase RecG [K03655; EC 5.6.2.4]
  dnaE (APA386B_857): DNA polymerase III subunit alpha [K02337; EC 2.7.7.7]
  dnaN (APA386B_2752): DNA polymerase III subunit beta [K02338; EC 2.7.7.7]
  dnaX (APA386B_1534): DNA polymerase III subunit gamma/tau [K02343; EC 2.7.7.7]
  holA (APA386B_1362): DNA polymerase III subunit delta [K02340; EC 2.7.7.7]
  dnaC (APA386B_2666): DNA polymerase III delta prime subunit DnaC [K02341; EC 2.7.7.7]
  dnaQ (APA386B_2374): DNA polymerase III exonuclease epsilon subunit [K02342; EC 2.7.7.7]
  holC (APA386B_2226): DNA polymerase III chi subunit HolC [K02339; EC 2.7.7.7]
  priA (APA386B_745): primosomal protein N' [K04066; EC 5.6.2.4]

Name of this pathway: Homologous recombination - Acetobacter pasteurianus 386B
KEGG pathway apk03440
Class: Genetic Information Processing > Replication and repair
